EX_glc__D_e10.0-EX_ade_e8.33Context_Model (extrevaro/e-merlin): Alanine and Aspartate Metabolism
Organism: Escherichia coli str. K-12 substr. MG1655
7 reactions and 10 genes.
The model file names no subsystems; reactions are grouped by the subsystem or pathway that their identifiers have in BiGG, VMH, KEGG or MetaCyc, so a group may be only a fragment of its pathway.

reaction | equation | compartment | EC | gene rule | PMID
Alanine racemase | L-Alanine <=> D-Alanine | cytosol | 5.1.1.1 | dadX or alr | -
D-Amino acid dehydrogenase | D-Alanine + Flavin adenine dinucleotide oxidized + H2O => Flavin adenine dinucleotide reduced + Ammonium + Pyruvate | cytosol | 1.4.99.1 | dadA | -
L-alanine transaminase | 2-Oxoglutarate + L-Alanine <=> L-Glutamate + Pyruvate | cytosol | 2.6.1.2 | alaA or alaC | -
Aspartate transaminase | 2-Oxoglutarate + L-Aspartate <=> L-Glutamate + Oxaloacetate | cytosol | 2.6.1.1 | aspC | -
L-asparaginase | L-Asparagine + H2O => L-Aspartate + Ammonium | cytosol | 3.5.1.1, 3.5.1.38, 3.5.5.4 | iaaA or ansA | -
Asparagine synthetase | L-Aspartate + ATP C10H12N5O13P3 + Ammonium => AMP C10H12N5O7P + L-Asparagine + H+ + Diphosphate | cytosol | 6.3.1.1, 6.3.5.4 | asnA | -
L-aspartase | L-Aspartate => Fumarate + Ammonium | cytosol | 4.3.1.1 | aspA | -

Genes: dadX, alr, alaA, alaC, iaaA, ansA, asnA, aspA, aspC, dadA